AGORA2 Anaerostipes caccae DSM 14662: Citric acid cycle
Organism: Anaerostipes caccae DSM 14662
6 reactions and 8 genes.

reaction | equation | compartment | EC | gene rule | PMID
FUM: Fumarase | Fumarate + H2O <=> L-malate | cytosol | 4.2.1.2 | 411490.6.peg.7 or 411490.6.peg.8 | -
ME1: malic enzyme (NAD) | L-malate + NAD+ => CO2 + NADH + Pyruvate | cytosol | 1.1.1.38 | 411490.6.peg.1998 | -
PC: pyruvate carboxylase | ATP + Bicarbonate + Pyruvate => ADP + H+ + Oxaloacetate + phosphate | cytosol | 6.4.1.1 | 411490.6.peg.3352 | -
OAASr: Oxaloacetate synthase, reversible | Citrate + CoA + H+ <=> Acetyl-CoA + H2O + Oxaloacetate | cytosol | 2.3.3.1, 2.3.3.3, 4.1.3.7 | 411490.6.1118.peg or 411490.6.228.peg | -
PPCK: phosphoenolpyruvate carboxykinase | ATP + Oxaloacetate => ADP + CO2 + Phosphoenolpyruvate | cytosol | 4.1.1.49 | 411490.6.2464_20.peg | -
ICDHy: Isocitrate Dehydrogenase (NADP) | Isocitrate + NADP+ => 2-Oxoglutarate + CO2 + NADPH | cytosol | 1.1.1.42 | 411490.6.246_7.peg | -